Valine, leucine and isoleucine biosynthesis in Wolinella succinogenes (strain ATCC 29543 / DSM 1740 / LMG 7466 / NCTC 11488 / FDC 602W)
Subsystem of Path2Models BMID000000141982, a genome-scale metabolic model of Wolinella succinogenes (strain ATCC 29543 / DSM 1740 / LMG 7466 / NCTC 11488 / FDC 602W). It holds 24 reactions and 11 genes.
The model assigns no subsystems; reactions are grouped by the KEGG pathway of their KEGG reaction, so a group may be only a fragment of its pathway. Arrows are two-way because the pipeline did not curate directions.

- H2O + citraconate(2-) ⇌ D-erythro-3-methylmalate(2-) in the intracellular. R03898 (EC 4.2.1.35), encoded by WS0559 or WS1812.
- NADH(2-) + CO(2) + 2-oxobutanoate ⇌ D-erythro-3-methylmalate(2-) + NAD(+) in the intracellular. (2R,3S)-3-methylmalate:NAD+ oxidoreductase (EC 1.1.1.85, 1.1.1.n5), encoded by WS1813.
- H(+) + NADH(2-) + (2S)-2-isopropyl-3-oxosuccinate(2-) ⇌ NAD(+) + (2R,3S)-3-isopropylmalate(2-) in the intracellular. 3-Isopropylmalate:NAD+ oxidoreductase (EC 1.1.1.85), encoded by WS1813.
- (2R,3S)-3-isopropylmalate(2-) ⇌ 2-isopropylmaleate(2-) + H2O in the intracellular. 3-Isopropylmalate hydro-lyase (EC 4.2.1.33), encoded by WS0559 or WS1812.
- (2S)-2-isopropylmalate(2-) ⇌ 2-isopropylmaleate(2-) + H2O in the intracellular. 2-Isopropylmalate hydro-lyase (EC 4.2.1.33), encoded by WS0559 or WS1812.
- H(+) + NADH(2-) + NH4(+) + 4-methyl-2-oxopentanoate ⇌ L-leucine zwitterion + H2O + NAD(+) in the intracellular. L-leucine:NAD+ oxidoreductase (deaminating) (EC 1.4.1.9), encoded by WS0092.
- 4-methyl-2-oxopentanoate + L-glutamate ⇌ L-leucine zwitterion + 2-oxoglutarate in the intracellular. L-Leucine:2-oxoglutarate aminotransferase (EC 2.6.1.42, 2.6.1.6, 2.6.1.67), encoded by WS0092.
- 3-methyl-2-oxobutanoate + L-glutamate ⇌ L-valine zwitterion + 2-oxoglutarate in the intracellular. L-Valine:2-oxoglutarate aminotransferase (EC 2.6.1.42, 2.6.1.6), encoded by WS0092.
- 2-oxoglutarate + L-isoleucine zwitterion ⇌ (S)-3-methyl-2-oxovalerate + L-glutamate in the intracellular. L-Isoleucine:2-oxoglutarate aminotransferase (EC 2.6.1.42, 2.6.1.67), encoded by WS0092.
- H2O + (S)-3-methyl-2-oxovalerate ⇌ (2R,3R)-2,3-dihydroxy-3-methylpentanoate in the intracellular. (R)-2,3-Dihydroxy-3-methylpentanoate hydro-lyase (EC 4.2.1.9), encoded by WS0130.
- H(+) + (R)-3-hydroxy-3-methyl-2-oxopentanoate + NADPH ⇌ (2R,3R)-2,3-dihydroxy-3-methylpentanoate + NADP(+) in the intracellular. (R)-2,3-Dihydroxy-3-methylpentanoate:NADP+ oxidoreductase (isomerizing) (EC 1.1.1.86), encoded by WS1878.
- H(+) + 3-hydroxy-3-methyl-2-oxobutanoate + NADPH ⇌ NADP(+) + 2,3-dihydroxy-3-methylbutanoate in the intracellular. (R)-2,3-Dihydroxy-3-methylbutanoate:NADP+ oxidoreductase (isomerizing) (EC 1.1.1.86), encoded by WS1878.
- 2,3-dihydroxy-3-methylbutanoate ⇌ H2O + 3-methyl-2-oxobutanoate in the intracellular. 2,3-Dihydroxy-3-methylbutanoate hydro-lyase (EC 4.2.1.9), encoded by WS0130.
- H2O + acetyl-CoA(4-) + 3-methyl-2-oxobutanoate ⇌ H(+) + CoA + (2S)-2-isopropylmalate(2-) in the intracellular. acetyl-CoA:3-methyl-2-oxobutanoate C-acetyltransferase (thioester-hydrolysing, carboxymethyl-forming) (EC 2.3.3.13, 4.1.3.12), encoded by WS0624 or WS1579.
- 3-methyl-2-oxobutanoate + L-alanine zwitterion ⇌ L-valine zwitterion + pyruvate in the intracellular. L-Valine:pyruvate aminotransferase (EC 2.6.1.66), encoded by WS0092.
- H(+) + 2-oxobutanoate + pyruvate ⇌ (S)-2-hydroxy-2-ethyl-3-oxobutanoate + CO(2) in the intracellular. pyruvate:2-oxobutanoate acetaldehydetransferase (decarboxylating) (EC 2.2.1.6, 4.1.3.18), encoded by WS0102 or WS0103.
- (S)-2-hydroxy-2-ethyl-3-oxobutanoate ⇌ (R)-3-hydroxy-3-methyl-2-oxopentanoate in the intracellular. (S)-2-Aceto-2-hydroxybutanoate:NADP+ oxidoreductase (isomerizing) (EC 1.1.1.86, 5.4.99.3), encoded by WS1878.
- H(+) + 2 pyruvate ⇌ CO(2) + 2-acetyllactate in the intracellular. pyruvate:pyruvate acetaldehydetransferase (decarboxylating) (EC 2.2.1.6, 4.1.3.18), encoded by WS0102 or WS0103.
- 3-hydroxy-3-methyl-2-oxobutanoate ⇌ 2-acetyllactate in the intracellular. 2-Acetolactate methylmutase (EC 1.1.1.86, 5.4.99.3), encoded by WS1878.
- H(+) + (2S)-2-isopropyl-3-oxosuccinate(2-) ⇌ CO(2) + 4-methyl-2-oxopentanoate in the intracellular. R01652 (EC 1.1.1.85), encoded by WS1813.
- H(+) + NADH(2-) + NH4(+) + 3-methyl-2-oxobutanoate ⇌ L-valine zwitterion + H2O + NAD(+) in the intracellular. L-Valine:NAD+ oxidoreductase(deaminating) (EC 1.4.1.23, 1.4.1.9), encoded by WS0092.
- H2O + L-isoleucine zwitterion + NAD(+) ⇌ H(+) + NADH(2-) + NH4(+) + (S)-3-methyl-2-oxovalerate in the intracellular. L-Isoleucine:NAD+ oxidoreductase(deaminating) (EC 1.4.1.9), encoded by WS0092.
- NH4(+) + 2-oxobutanoate ⇌ L-threonine zwitterion in the intracellular. L-threonine ammonia-lyase (2-oxobutanoate-forming) (EC 4.3.1.19), encoded by WS0132.
- H2O + citraconate(2-) ⇌ D-citramalate(2-) in the intracellular. (R)-2-Methylmalate hydro-lyase (EC 4.2.1.35), encoded by WS0559 or WS1812.